AGORA2 Campylobacter coli 2680: Propanoate metabolism
Organism: Campylobacter coli 2680
13 reactions and 20 genes.

reaction | equation | compartment | EC | gene rule | PMID
2HBO: 2-Hydroxybutyrate:NAD+ Oxidoreductase | 2-Hydroxybutyrate + NAD+ <-> 2-Oxobutanoate + H+ + NADH | cytosol | 1.1.1.27 | CCO111_RS08750 | -
AACOAT: Acetoacetyl Coenzyme A:Acetate Coa-Transferase | Acetoacetate + ATP + CoA -> Acetoacetyl-CoA + AMP + Diphosphate | cytosol | 6.2.1.16 | unknown gene and CCO111_RS01860 | -
BFAPT: ATP:branched-chain-fatty-acid 1-phosphotransferase | ATP + H+ + Isobutyrate, 2-Methylpropanoate <-> 2-Methylpropanoyl phosphate + ADP | cytosol | - | FOC43_RS01210 [WP_002777587.1] | -
MMSAD5: 3-Oxopropanoate:NADP+ oxidoreductase (decarboxylating, CoA-acetylating) | CoA + 3-oxopropanoate + NADP+ <-> H+ + Malonyl-CoA + NADPH | cytosol | - | FOC43_RS02545 [WP_002779054.1] or CCO111_RS07130 | -
MALCOAPYRCT: Malonyl CoA pyruvate carboxytransferase | Malonyl-CoA + Pyruvate <-> Acetyl-CoA + Oxaloacetate | cytosol | - | CCO111_RS04475 or FOC43_RS02125 [WP_002777170.1] | -
MCITS: 2-Methylcitrate Synthase | H2O + Oxaloacetate + Propanoyl-CoA -> 2-methylcitrate(3-) + CoA + H+ | cytosol | 2.3.3.5 | CCO111_RS08385 | -
MCITD: 2-methylcitrate dehydratase | 2-methylcitrate(3-) -> (Z)-but-2-ene-1,2,3-tricarboxylate + H2O | cytosol | 4.2.1.79 | WP_002791303.1 or CCO111_RS08380 or WP_002779146.1 | -
MICITD: 2-methylisocitrate dehydratase | (Z)-but-2-ene-1,2,3-tricarboxylate + H2O -> (2S,3R)-3-hydroxybutane-1,2,3-tricarboxylate | cytosol | 4.2.1.99 | - | -
MCITL2: methylisocitrate lyase | (2S,3R)-3-hydroxybutane-1,2,3-tricarboxylate <-> Pyruvate + Succinate | cytosol | 4.1.3.30 | CCO111_RS08390 or prpB [WP_002778052.1] | -
PYRCT: S 2 Methyl 3 oxopropanoyl CoA pyruvate carboxyltransferase | (S)-methylmalonyl-CoA(5-) + Pyruvate <-> Oxaloacetate + Propanoyl-CoA | cytosol | - | CCO111_RS04475 or FOC43_RS02125 [WP_002777170.1] | -
PTA2: Phosphate acetyltransferase | phosphate + Propanoyl-CoA -> CoA + Propanoyl phosphate | cytosol | 2.3.1.8 | CCO111_RS02545 or WP_002789906.1 | -
PPAKr: Propionate kinase | ADP + Propanoyl phosphate <-> ATP + Propionate | cytosol | 2.7.2.1 | FOC43_RS04170 [WP_002781587.1] or CCO111_RS02540 | -
ACCOAL: Acetate Coenzyme A Ligase (ADP-Forming) | ATP + CoA + Propionate -> ADP + phosphate + Propanoyl-CoA | cytosol | 6.2.1.13 | unknown gene and (CCO111_RS07535 or WP_002791442.1 or CCO111_RS08395) | -

Genes: CCO111_RS08750, CCO111_RS01860, CCO111_RS07535, WP_002791442.1, CCO111_RS08395, FOC43_RS01210, CCO111_RS04475, FOC43_RS02125, WP_002791303.1, CCO111_RS08380, WP_002779146.1, CCO111_RS08390, prpB, CCO111_RS08385, FOC43_RS02545, CCO111_RS07130, FOC43_RS04170, CCO111_RS02540, CCO111_RS02545, WP_002789906.1